D-Glutamine and D-glutamate metabolism in Candidatus Kerfeldbacteria bacterium RIFCSPHIGHO2_12_FULL_48_17
Subsystem of 1798542.0 (lanl/friendlyNets), a genome-scale metabolic model of Candidatus Kerfeldbacteria bacterium RIFCSPHIGHO2_12_FULL_48_17. It holds 3 reactions and 2 genes.
The model file names no subsystems; reactions are grouped by the subsystem or pathway that their identifiers have in BiGG, VMH, KEGG or MetaCyc, so a group may be only a fragment of its pathway.

reaction | equation | compartment | EC | gene rule | PMID
UDP-N-acetylmuramate:L-alanine ligase (ADP-forming) | UDP-MurNAc + ATP + L-Alanine => UDP-N-acetylmuramoyl-L-alanine + ADP + Phosphate + H+ | cytosol | 6.3.2.8 | OGY81853.1 | -
UDP-N-acetylmuramoyl-L-alanine:D-glutamate ligase(ADP-forming) | D-Glutamate + ATP + UDP-N-acetylmuramoyl-L-alanine => ADP + Phosphate + H+ + UDP-N-acetylmuramoyl-L-alanyl-D-glutamate | cytosol | 6.3.2.9 | OGY84310.1 | -
glutamate racemase | L-Glutamate => D-Glutamate | cytosol | 5.1.1.3 | - | -